Cardiolipin Biosynthesis CL(11:0/13:0/i-15:0/i-19:0) (SMP0183832)

Organism: Homo sapiens
Category: Metabolite Pathway / Metabolic

Summary
Cardiolipin (CL) is an important component of the inner mitochondrial membrane where it constitutes about 20% of the total lipid composition. It is essential for the optimal function of numerous enzymes that are involved in mitochondrial energy metabolism (Wikipedia). Cardiolipin biosynthesis occurs mainly in the mitochondria, but there also exists an alternative synthesis route for CDP-diacylglycerol that takes place in the endoplasmic reticulum. This second route may supplement this pathway. All membrane-localized enzymes are coloured dark green in the image. First, dihydroxyacetone phosphate (or glycerone phosphate) from glycolysis is used by the cytosolic enzyme glycerol-3-phosphate dehydrogenase [NAD(+)] to synthesize sn-glycerol 3-phosphate. Second, the mitochondrial outer membrane enzyme glycerol-3-phosphate acyltransferase esterifies an acyl-group to the sn-1 position of sn-glycerol 3-phosphate to form 1-acyl-sn-glycerol 3-phosphate (lysophosphatidic acid or LPA). Third, the enzyme 1-acyl-sn-glycerol-3-phosphate acyltransferase converts LPA into phosphatidic acid (PA or 1,2-diacyl-sn-glycerol 3-phosphate) by esterifying an acyl-group to the sn-2 position of the glycerol backbone. PA is then transferred to the inner mitochondrial membrane to continue cardiolipin synthesis. Fourth, magnesium-dependent phosphatidate cytidylyltransferase catalyzes the conversion of PA into CDP-diacylglycerol. Fifth, CDP-diacylglycerol--glycerol-3-phosphate 3-phosphatidyltransferase synthesizes phosphatidylglycerophosphate (PGP). Sixth, phosphatidylglycerophosphatase and protein-tyrosine phosphatase dephosphorylates PGP to form phosphatidylglycerol (PG). Last, cardiolipin synthase catalyzes the synthesis of cardiolipin by transferring a phosphatidyl group from a second CDP-diacylglycerol to PG. It requires a divalent metal cation cofactor.

Proteins
Glycerol-3-phosphate dehydrogenase [NAD(+)], cytoplasmic (GPD1, P21695); 1-Acyl-sn-glycerol-3-phosphate acyltransferase epsilon (AGPAT5, Q9NUQ2); Phosphatidate cytidylyltransferase 2 (CDS2, O95674); CDP-diacylglycerol--glycerol-3-phosphate 3-phosphatidyltransferase, mitochondrial (PGS1, Q32NB8); Phosphatidylglycerophosphatase and protein-tyrosine phosphatase 1 (PTPMT1, Q8WUK0); Cardiolipin synthase (CRLS1, Q9UJA2); Glycerol-3-phosphate acyltransferase

Genes in the diagram
GPAM

Metabolites
CDP-DG(i-15:0/i-19:0); Coenzyme A; Cytidine monophosphate; Cytidine triphosphate; Dihydroxyacetone phosphate; Glycerol 3-phosphate; Hydrogen Ion; NAD; NADH; PG(16:0/16:0); Phosphate; Pyrophosphate; Tridecanoyl-CoA; Undecanoyl-CoA; Water

Reactions among these elements
1. Dihydroxyacetone phosphate + NADH => Glycerol 3-phosphate + NAD; enzyme: Glycerol-3-phosphate dehydrogenase [NAD(+)], cytoplasmic (GPD1)

References
PMID 16678169, PMID 21173190, PMID 22409430, PMID 18238778, PMID 16460752, PMID 24549054, PMID 7772607, PMID 14702039, PMID 17974005